filtered-Reactions.tbl (DriesClose/Validation-PaRMMoSaHN): glycolate and glyoxylate degradation I
Organism: an organism or community that the file does not name
4 reactions and 5 genes.

1. glyoxylate carboxy-lyase (dimerizing; tartronate-semialdehyde-forming) (rxn00010_c0), EC 4.1.1.47
   H+ + 2 Glyoxalate → CO2 + Tartronate semialdehyde  (cytosol)
   Genes: KDHFCO_06690 or KDHFCO_06850 or KDHFCO_12040

2. (R)-Glycerate:NAD+ oxidoreductase (rxn01280_c0), EC 1.1.1.60
   H+ + Tartronate semialdehyde + NADH → NAD + Glycerate  (cytosol)
   Genes: KDHFCO_12975

3. ATP:(R)-glycerate 2-phosphotransferase (rxn08647_c0), EC 2.7.1.31
   ATP + Glycerate → H+ + ADP + 2-Phospho-D-glycerate  (cytosol)
   Genes: KDHFCO_08780

4. (R)-Glycerate:NADP+ oxidoreductase (rxn01281_c0), EC 1.1.1.60
   H+ + Tartronate semialdehyde + NADPH → NADP + Glycerate  (cytosol)
   Genes: KDHFCO_12975